Metabolic pathways - Escherichia coli O83:H1 NRG 857C (AIEC) (part 3 of 10)
KEGG pathway eln01100
Organism: Escherichia coli O83:H1 NRG 857C (AIEC) (Prokaryotes > Bacteria > Enterobacteria > Escherichia)
The steps and any description are KEGG's general ones. This genome's genes are matched to them by orthology.

Menaquinone biosynthesis, chorismate (+ polyprenyl-PP) => menaquinol (module M00116, complete in this genome):
2) Isochorismate <=> 2-Succinyl-5-enolpyruvyl-6-hydroxy-3-cyclohexene-1-carboxylate. Isochorismate + 2-Oxoglutarate <=> 2-Succinyl-5-enolpyruvyl-6-hydroxy-3-cyclohexene-1-carboxylate + CO2 (R08165, EC 2.2.1.9). Catalysed by 2-succinyl-5-enolpyruvyl-6-hydroxy-3-cyclohexene-1-carboxylate synthase: NRG857_11485.
3) 2-Succinyl-5-enolpyruvyl-6-hydroxy-3-cyclohexene-1-carboxylate <=> (1R,6R)-6-Hydroxy-2-succinylcyclohexa-2,4-diene-1-carboxylate. 2-Succinyl-5-enolpyruvyl-6-hydroxy-3-cyclohexene-1-carboxylate <=> (1R,6R)-6-Hydroxy-2-succinylcyclohexa-2,4-diene-1-carboxylate + Pyruvate (R08166, EC 4.2.99.20). Catalysed by 2-succinyl-6-hydroxy-2,4-cyclohexadiene-1-carboxylate synthase: NRG857_11480.
4) (1R,6R)-6-Hydroxy-2-succinylcyclohexa-2,4-diene-1-carboxylate <=> 2-Succinylbenzoate. 2-Succinylbenzoate + H2O <=> (1R,6R)-6-Hydroxy-2-succinylcyclohexa-2,4-diene-1-carboxylate (R04031, EC 4.2.1.113). Catalysed by o-succinylbenzoate synthase: NRG857_11470.
5) 2-Succinylbenzoate <=> 2-Succinylbenzoyl-CoA. ATP + 2-Succinylbenzoate + CoA <=> AMP + Diphosphate + 2-Succinylbenzoyl-CoA (R04030, EC 6.2.1.26). Catalysed by o-succinylbenzoate---CoA ligase: NRG857_11465.
6) 2-Succinylbenzoyl-CoA <=> 1,4-Dihydroxy-2-naphthoyl-CoA. 2-Succinylbenzoyl-CoA <=> 1,4-Dihydroxy-2-naphthoyl-CoA + H2O (R07263, EC 4.1.3.36). Catalysed by naphthoate synthase: NRG857_11475.
7) 1,4-Dihydroxy-2-naphthoyl-CoA <=> 1,4-Dihydroxy-2-naphthoate. 1,4-Dihydroxy-2-naphthoyl-CoA + H2O <=> 1,4-Dihydroxy-2-naphthoate + CoA (R07262, EC 3.1.2.28). Catalysed by 1,4-dihydroxy-2-naphthoyl-CoA hydrolase: NRG857_08445.
8) 1,4-Dihydroxy-2-naphthoate + all-trans-Polyprenyl diphosphate <=> Demethylmenaquinol. all-trans-Polyprenyl diphosphate + 1,4-Dihydroxy-2-naphthoate <=> Demethylmenaquinol + Diphosphate + CO2 (R10757, EC 2.5.1.74). Catalysed by 1,4-dihydroxy-2-naphthoate polyprenyltransferase: NRG857_19620.
9) Demethylmenaquinol <=> Menaquinol. Demethylmenaquinol + S-Adenosyl-L-methionine <=> Menaquinol + S-Adenosyl-L-homocysteine (R09736, EC 2.1.1.163). Catalysed by demethylmenaquinone methyltransferase / 2-methoxy-6-polyprenyl-1,4-benzoquinol methylase: ubiE (NRG857_19145).

Ubiquinone biosynthesis, prokaryotes, chorismate (+ polyprenyl-PP) => ubiquinol (module M00117, complete in this genome):
1) Chorismate <=> 4-Hydroxybenzoate. 4-Hydroxybenzoate + Pyruvate <=> Chorismate (R01302, EC 4.1.3.40). Catalysed by chorismate lyase: ubiC (NRG857_20185).
2) 4-Hydroxybenzoate + all-trans-Polyprenyl diphosphate <=> 4-Hydroxy-3-polyprenylbenzoate. all-trans-Polyprenyl diphosphate + 4-Hydroxybenzoate <=> 4-Hydroxy-3-polyprenylbenzoate + Diphosphate (R05000, EC 2.5.1.39). Catalysed by 4-hydroxybenzoate polyprenyltransferase: ubiA (NRG857_20190).
3) 4-Hydroxy-3-polyprenylbenzoate <=> 2-Polyprenylphenol. 2-Polyprenylphenol + CO2 <=> 4-Hydroxy-3-polyprenylbenzoate (R04985, EC 4.1.1.98). Catalysed by 4-hydroxy-3-polyprenylbenzoate decarboxylase: NRG857_19185; flavin prenyltransferase: NRG857_11705.
4) 2-Polyprenylphenol <=> 2-Polyprenyl-6-hydroxyphenol. 2-Polyprenylphenol + NADPH + H+ + Oxygen <=> 2-Polyprenyl-6-hydroxyphenol + NADP+ + H2O (R08768, EC 1.14.13.240). Catalysed by 2-polyprenylphenol 6-hydroxylase: NRG857_14265.
5) 2-Polyprenyl-6-hydroxyphenol <=> 2-Polyprenyl-6-methoxyphenol. 2-Polyprenyl-6-hydroxyphenol + S-Adenosyl-L-methionine <=> 2-Polyprenyl-6-methoxyphenol + S-Adenosyl-L-homocysteine (R08769, EC 2.1.1.222). Catalysed by 2-polyprenyl-6-hydroxyphenyl methylase / 3-demethylubiquinone-9 3-methyltransferase: NRG857_11320.
6) 2-Polyprenyl-6-methoxyphenol <=> 2-Methoxy-6-all-trans-polyprenyl-1,4-benzoquinol. 2-Polyprenyl-6-methoxyphenol + Oxygen <=> 2-Methoxy-6-all-trans-polyprenyl-1,4-benzoquinol + H2O (R12658, EC 1.14.13.-). Catalysed by 2-octaprenyl-6-methoxyphenol hydroxylase: NRG857_14270.
7) 2-Methoxy-6-all-trans-polyprenyl-1,4-benzoquinol <=> 5-Methoxy-2-methyl-3-(all-trans-polyprenyl)benzene-1,4-diol. S-Adenosyl-L-methionine + 2-Methoxy-6-all-trans-polyprenyl-1,4-benzoquinol <=> S-Adenosyl-L-homocysteine + 5-Methoxy-2-methyl-3-(all-trans-polyprenyl)benzene-1,4-diol (R09737, EC 2.1.1.201). Catalysed by demethylmenaquinone methyltransferase / 2-methoxy-6-polyprenyl-1,4-benzoquinol methylase: ubiE.
8) 5-Methoxy-2-methyl-3-(all-trans-polyprenyl)benzene-1,4-diol <=> 3-Demethylubiquinol. 5-Methoxy-2-methyl-3-(all-trans-polyprenyl)benzene-1,4-diol + Reduced acceptor + Oxygen <=> 3-Demethylubiquinol + Acceptor + H2O (R12067, EC 1.14.99.60). Catalysed by 3-demethoxyubiquinol 3-hydroxylase: ubiF (NRG857_02990).
9) 3-Demethylubiquinol <=> Ubiquinol. S-Adenosyl-L-methionine + 3-Demethylubiquinol <=> S-Adenosyl-L-homocysteine + Ubiquinol (R12657, EC 2.1.1.64). Catalysed by 2-polyprenyl-6-hydroxyphenyl methylase / 3-demethylubiquinone-9 3-methyltransferase: NRG857_11320.

C5 isoprenoid biosynthesis, non-mevalonate pathway (module M00096, complete in this genome):
1) D-Glyceraldehyde 3-phosphate + Pyruvate <=> 1-Deoxy-D-xylulose 5-phosphate. Pyruvate + D-Glyceraldehyde 3-phosphate <=> 1-Deoxy-D-xylulose 5-phosphate + CO2 (R05636, EC 2.2.1.7). Catalysed by 1-deoxy-D-xylulose-5-phosphate synthase: NRG857_01975.
2) 1-Deoxy-D-xylulose 5-phosphate <=> 2-C-Methyl-D-erythritol 4-phosphate. 2-C-Methyl-D-erythritol 4-phosphate + NADP+ <=> 1-Deoxy-D-xylulose 5-phosphate + NADPH + H+ (R05688, EC 1.1.1.267). Catalysed by 1-deoxy-D-xylulose-5-phosphate reductoisomerase: NRG857_00885.
3) 2-C-Methyl-D-erythritol 4-phosphate <=> 4-(Cytidine 5'-diphospho)-2-C-methyl-D-erythritol. 2-C-Methyl-D-erythritol 4-phosphate + CTP <=> 4-(Cytidine 5'-diphospho)-2-C-methyl-D-erythritol + Diphosphate (R05633, EC 2.7.7.60). Catalysed by 2-C-methyl-D-erythritol 4-phosphate cytidylyltransferase: ispD (NRG857_13465).
4) 4-(Cytidine 5'-diphospho)-2-C-methyl-D-erythritol <=> 2-Phospho-4-(cytidine 5'-diphospho)-2-C-methyl-D-erythritol. 4-(Cytidine 5'-diphospho)-2-C-methyl-D-erythritol + ATP <=> 2-Phospho-4-(cytidine 5'-diphospho)-2-C-methyl-D-erythritol + ADP (R05634, EC 2.7.1.148). Catalysed by 4-diphosphocytidyl-2-C-methyl-D-erythritol kinase: ipk (NRG857_06185).
5) 2-Phospho-4-(cytidine 5'-diphospho)-2-C-methyl-D-erythritol <=> 2-C-Methyl-D-erythritol 2,4-cyclodiphosphate. 2-Phospho-4-(cytidine 5'-diphospho)-2-C-methyl-D-erythritol <=> 2-C-Methyl-D-erythritol 2,4-cyclodiphosphate + CMP (R05637, EC 4.6.1.12). Catalysed by 2-C-methyl-D-erythritol 2,4-cyclodiphosphate synthase: ispF (NRG857_13460).
6) 2-C-Methyl-D-erythritol 2,4-cyclodiphosphate <=> 1-Hydroxy-2-methyl-2-butenyl 4-diphosphate. 2-C-Methyl-D-erythritol 2,4-cyclodiphosphate + 2 Reduced ferredoxin <=> 1-Hydroxy-2-methyl-2-butenyl 4-diphosphate + H2O + 2 Oxidized ferredoxin (R08689, EC 1.17.7.1). Catalysed by (E)-4-hydroxy-3-methylbut-2-enyl-diphosphate synthase: ispG (NRG857_12515). Alternatively: 1-Hydroxy-2-methyl-2-butenyl 4-diphosphate + H2O + Oxidized flavodoxin <=> 2-C-Methyl-D-erythritol 2,4-cyclodiphosphate + Reduced flavodoxin (R10859, EC 1.17.7.3). Catalysed by (E)-4-hydroxy-3-methylbut-2-enyl-diphosphate synthase: ispG.
7) 1-Hydroxy-2-methyl-2-butenyl 4-diphosphate <=> Isopentenyl diphosphate. 1-Hydroxy-2-methyl-2-butenyl 4-diphosphate + 2 Reduced ferredoxin + 2 H+ <=> Isopentenyl diphosphate + 2 Oxidized ferredoxin + H2O (R05884, EC 1.17.7.4). Catalysed by 4-hydroxy-3-methylbut-2-en-1-yl diphosphate reductase: ispH (NRG857_00140).
8) Isopentenyl diphosphate <=> Dimethylallyl diphosphate (R01123, EC 5.3.3.2). Catalysed by isopentenyl-diphosphate Delta-isomerase: NRG857_14180.

Thiamine biosynthesis, prokaryotes, AIR (+ DXP/tyrosine) => TMP/TPP (module M00127, complete in this genome):
1) Sulfur-carrier protein <=> Adenylyl-[sulfur-carrier protein]. Sulfur-carrier protein + ATP <=> Adenylyl-[sulfur-carrier protein] + Diphosphate (R07459, EC 2.7.7.73). Catalysed by sulfur carrier protein ThiS adenylyltransferase: NRG857_19920.
2) Adenylyl-[sulfur-carrier protein] <=> Thiocarboxy-[sulfur-carrier protein]. [Enzyme]-S-sulfanylcysteine + Adenylyl-[sulfur-carrier protein] + Reduced acceptor <=> AMP + Thiocarboxy-[sulfur-carrier protein] + [Enzyme]-cysteine + Acceptor (R07461, EC 2.8.1.4). Catalysed by tRNA uracil 4-sulfurtransferase: NRG857_01990.
3) New starting compound: L-Tyrosine <=> Iminoglycine. L-Tyrosine + S-Adenosyl-L-methionine + Reduced acceptor <=> Iminoglycine + 4-Cresol + 5'-Deoxyadenosine + L-Methionine + Acceptor (R10246, EC 4.1.99.19). Catalysed by 2-iminoacetate synthase: thiH (NRG857_19905).
4) 1-Deoxy-D-xylulose 5-phosphate + Iminoglycine + Thiocarboxy-[sulfur-carrier protein] <=> 2-[(2R,5Z)-2-Carboxy-4-methylthiazol-5(2H)-ylidene]ethyl phosphate. 1-Deoxy-D-xylulose 5-phosphate + Iminoglycine + Thiocarboxy-[sulfur-carrier protein] <=> 2-[(2R,5Z)-2-Carboxy-4-methylthiazol-5(2H)-ylidene]ethyl phosphate + Sulfur-carrier protein + 2 H2O (R10247, EC 2.8.1.10). Catalysed by thiazole synthase: thiG (NRG857_19910).
5) 2-[(2R,5Z)-2-Carboxy-4-methylthiazol-5(2H)-ylidene]ethyl phosphate <=> 2-(2-Carboxy-4-methylthiazol-5-yl)ethyl phosphate. Reaction R09977. No gene is listed for this step.
6) New starting compound: Aminoimidazole ribotide <=> 4-Amino-2-methyl-5-(phosphooxymethyl)pyrimidine. Aminoimidazole ribotide + S-Adenosyl-L-methionine <=> 4-Amino-2-methyl-5-(phosphooxymethyl)pyrimidine + 5'-Deoxyadenosine + L-Methionine + Formate + CO (R03472, EC 4.1.99.17). Catalysed by phosphomethylpyrimidine synthase: NRG857_19930.
7) 4-Amino-2-methyl-5-(phosphooxymethyl)pyrimidine <=> 4-Amino-5-hydroxymethyl-2-methylpyrimidine diphosphate. ATP + 4-Amino-2-methyl-5-(phosphooxymethyl)pyrimidine <=> ADP + 4-Amino-5-hydroxymethyl-2-methylpyrimidine diphosphate (R04509, EC 2.7.4.7). Catalysed by hydroxymethylpyrimidine/phosphomethylpyrimidine kinase: NRG857_10675.
8) 4-Amino-5-hydroxymethyl-2-methylpyrimidine diphosphate + 2-(2-Carboxy-4-methylthiazol-5-yl)ethyl phosphate <=> Thiamin monophosphate. 4-Amino-5-hydroxymethyl-2-methylpyrimidine diphosphate + 2-(2-Carboxy-4-methylthiazol-5-yl)ethyl phosphate <=> Thiamin monophosphate + Diphosphate + CO2 (R10712, EC 2.5.1.3). Catalysed by thiamine-phosphate pyrophosphorylase: NRG857_19925.
9) Thiamin monophosphate <=> Thiamin diphosphate. ATP + Thiamin monophosphate <=> ADP + Thiamin diphosphate (R00617, EC 2.7.4.16). Catalysed by thiamine-monophosphate kinase: NRG857_01960.

Deoxyribonucleotide biosynthesis, ADP/GDP/CDP/UDP => dATP/dGTP/dCTP/dUTP (module M00053, complete in this genome):
1) ADP <=> dADP. dADP + Thioredoxin disulfide + H2O <=> Thioredoxin + ADP (R02017, EC 1.17.4.1). Catalysed by ribonucleoside-diphosphate reductase alpha chain: NRG857_11330, NRG857_13105; ribonucleoside-diphosphate reductase beta chain: nrdB (NRG857_11335), nrdF (NRG857_13110).
2) dADP <=> dATP. ATP + dADP <=> ADP + dATP (R01137, EC 2.7.4.6). Catalysed by nucleoside-diphosphate kinase: ndk (NRG857_12530).
3) New starting compound: GDP <=> dGDP. dGDP + Thioredoxin disulfide + H2O <=> GDP + Thioredoxin (R02019, EC 1.17.4.1). Catalysed by ribonucleoside-diphosphate reductase alpha chain: NRG857_11330, NRG857_13105; ribonucleoside-diphosphate reductase beta chain: nrdB, nrdF.
4) dGDP <=> dGTP. ATP + dGDP <=> ADP + dGTP (R01857, EC 2.7.4.6). Catalysed by nucleoside-diphosphate kinase: ndk.
5) New starting compound: CDP <=> dCDP. dCDP + Thioredoxin disulfide + H2O <=> Thioredoxin + CDP (R02024, EC 1.17.4.1). Catalysed by ribonucleoside-diphosphate reductase alpha chain: NRG857_11330, NRG857_13105; ribonucleoside-diphosphate reductase beta chain: nrdB, nrdF.
6) dCDP <=> dCTP. ATP + dCDP <=> ADP + dCTP (R02326, EC 2.7.4.6). Catalysed by nucleoside-diphosphate kinase: ndk.
7) New starting compound: UDP <=> dUDP. dUDP + Thioredoxin disulfide + H2O <=> Thioredoxin + UDP (R02018, EC 1.17.4.1). Catalysed by ribonucleoside-diphosphate reductase alpha chain: NRG857_11330, NRG857_13105; ribonucleoside-diphosphate reductase beta chain: nrdB, nrdF.
8) dUDP <=> dUTP. ATP + dUDP <=> ADP + dUTP (R02331, EC 2.7.4.6). Catalysed by nucleoside-diphosphate kinase: ndk.

Gluconeogenesis, oxaloacetate => fructose-6P (module M00003, complete in this genome):
1) Oxaloacetate <=> Phosphoenolpyruvate. ATP + Oxaloacetate <=> ADP + Phosphoenolpyruvate + CO2 (R00341, EC 4.1.1.49). Catalysed by phosphoenolpyruvate carboxykinase (ATP): NRG857_16845.
2) Phosphoenolpyruvate <=> 2-Phospho-D-glycerate. Reaction R00658 (eno), as in step 9 of module M00001.
3) 2-Phospho-D-glycerate <=> 3-Phospho-D-glycerate. Reaction R01518 (gpmA, NRG857_17970, NRG857_22235), as in step 8 of module M00001.
4) 3-Phospho-D-glycerate <=> 3-Phospho-D-glyceroyl phosphate. Reaction R01512 (pgk), as in step 7 of module M00001.
5) 3-Phospho-D-glyceroyl phosphate <=> D-Glyceraldehyde 3-phosphate. Reaction R01061 (NRG857_07010, NRG857_08910), as in step 6 of module M00001.
6) D-Glyceraldehyde 3-phosphate <=> Glycerone phosphate. Reaction R01015 (tpiA), as in step 5 of module M00001.
7) Glycerone phosphate + D-Glyceraldehyde 3-phosphate <=> D-Fructose 1,6-bisphosphate. Reaction R01068 (NRG857_14340, NRG857_18185, NRG857_18190, NRG857_10645), as in step 4 of module M00001.
8) D-Fructose 1,6-bisphosphate <=> D-Fructose 6-phosphate. D-Fructose 1,6-bisphosphate + H2O <=> D-Fructose 6-phosphate + Orthophosphate (R00762, EC 3.1.3.11). Catalysed by fructose-1,6-bisphosphatase II: glpX (NRG857_19595); fructose-1,6-bisphosphatase I: NRG857_21525.

Siroheme biosynthesis, glutamyl-tRNA => siroheme (module M00846, complete in this genome):
1) L-Glutamyl-tRNA(Glu) <=> (S)-4-Amino-5-oxopentanoate. Reaction R04109 (hemA), as in step 2 of module M00121.
2) (S)-4-Amino-5-oxopentanoate <=> 5-Aminolevulinate. Reaction R02272 (NRG857_00800), as in step 3 of module M00121.
3) 5-Aminolevulinate <=> Porphobilinogen. Reaction R00036 (NRG857_01735), as in step 4 of module M00121.
4) Porphobilinogen <=> Hydroxymethylbilane. Reaction R00084 (hemC), as in step 5 of module M00121.
5) Hydroxymethylbilane <=> Uroporphyrinogen III. Reaction R03165 (hemD), as in step 6 of module M00121.
6) Uroporphyrinogen III <=> Precorrin 2. 2 S-Adenosyl-L-methionine + Uroporphyrinogen III <=> 2 S-Adenosyl-L-homocysteine + Precorrin 2 (R03194, EC 2.1.1.107). Catalysed by uroporphyrin-III C-methyltransferase / precorrin-2 dehydrogenase / sirohydrochlorin ferrochelatase: cysG (NRG857_16700); uroporphyrin-III C-methyltransferase: NRG857_18875.
7) Precorrin 2 <=> Sirohydrochlorin. Precorrin 2 + NAD+ <=> Sirohydrochlorin + NADH + H+ (R03947, EC 1.3.1.76). Catalysed by uroporphyrin-III C-methyltransferase / precorrin-2 dehydrogenase / sirohydrochlorin ferrochelatase: cysG.
8) Sirohydrochlorin <=> Siroheme. Siroheme + 2 H+ <=> Fe2+ + Sirohydrochlorin (R02864, EC 4.99.1.4). Catalysed by uroporphyrin-III C-methyltransferase / precorrin-2 dehydrogenase / sirohydrochlorin ferrochelatase: cysG.

Ubiquinone biosynthesis, O2-independent, prokaryotes, chorismate (+ polyprenyl-PP) => ubiquinol (module M00989, complete in this genome):
1) Chorismate <=> 4-Hydroxybenzoate. Reaction R01302 (ubiC), as in step 1 of module M00117.
2) 4-Hydroxybenzoate + all-trans-Polyprenyl diphosphate <=> 4-Hydroxy-3-polyprenylbenzoate. Reaction R05000 (ubiA), as in step 2 of module M00117.
3) 4-Hydroxy-3-polyprenylbenzoate <=> 2-Polyprenylphenol. Reaction R04985 (NRG857_19185, NRG857_11705), as in step 3 of module M00117.
4) 2-Polyprenylphenol <=> 2-Polyprenyl-6-hydroxyphenol. 2-Polyprenylphenol + Prephenate + Acceptor <=> 2-Polyprenyl-6-hydroxyphenol + Phenylpyruvate + CO2 + Reduced acceptor (R13439, EC 1.97.1.15). Catalysed by 2-(all-trans-polyprenyl)phenol 6-hydroxylase (prephenate) UbiU: NRG857_15670; 2-(all-trans-polyprenyl)phenol 6-hydroxylase (prephenate) UbiV: NRG857_15675.
5) 2-Polyprenyl-6-hydroxyphenol <=> 2-Polyprenyl-6-methoxyphenol. Reaction R08769 (NRG857_11320), as in step 5 of module M00117.
6) 2-Polyprenyl-6-methoxyphenol <=> 2-Methoxy-6-all-trans-polyprenyl-1,4-benzoquinol. 2-Polyprenyl-6-methoxyphenol + Prephenate + Acceptor <=> 2-Methoxy-6-all-trans-polyprenyl-1,4-benzoquinol + Phenylpyruvate + CO2 + Reduced acceptor (R13440, EC 1.97.1.15). Catalysed by 2-(all-trans-polyprenyl)phenol 6-hydroxylase (prephenate) UbiU: NRG857_15670; 2-(all-trans-polyprenyl)phenol 6-hydroxylase (prephenate) UbiV: NRG857_15675.
7) 2-Methoxy-6-all-trans-polyprenyl-1,4-benzoquinol <=> 5-Methoxy-2-methyl-3-(all-trans-polyprenyl)benzene-1,4-diol. Reaction R09737 (ubiE), as in step 7 of module M00117.
8) 5-Methoxy-2-methyl-3-(all-trans-polyprenyl)benzene-1,4-diol <=> 3-Demethylubiquinol. 5-Methoxy-2-methyl-3-(all-trans-polyprenyl)benzene-1,4-diol + Prephenate + Acceptor <=> 3-Demethylubiquinol + Phenylpyruvate + CO2 + Reduced acceptor (R13441, EC 1.97.1.15). Catalysed by 2-(all-trans-polyprenyl)phenol 6-hydroxylase (prephenate) UbiU: NRG857_15670; 2-(all-trans-polyprenyl)phenol 6-hydroxylase (prephenate) UbiV: NRG857_15675.
9) 3-Demethylubiquinol <=> Ubiquinol. Reaction R12657 (NRG857_11320), as in step 9 of module M00117.

PreQ1 biosynthesis, GTP => 7-Aminomethyl-7-deazaguanine (module M00988, complete in this genome):
1) GTP <=> Formamidopyrimidine nucleoside triphosphate. Reaction R00428 (folE), as in step 1 of module M00126.
2) Formamidopyrimidine nucleoside triphosphate <=> 2,5-Diaminopyrimidine nucleoside triphosphate. Reaction R05046 (folE), as in step 2 of module M00126.
3) 2,5-Diaminopyrimidine nucleoside triphosphate <=> 2,5-Diamino-6-(5'-triphosphoryl-3',4'-trihydroxy-2'-oxopentyl)-amino-4-oxopyrimidine. Reaction R05048 (folE), as in step 3 of module M00126.
4) 2,5-Diamino-6-(5'-triphosphoryl-3',4'-trihydroxy-2'-oxopentyl)-amino-4-oxopyrimidine <=> 7,8-Dihydroneopterin 3'-triphosphate. Reaction R04639 (folE), as in step 4 of module M00126.
5) 7,8-Dihydroneopterin 3'-triphosphate <=> 6-Carboxy-5,6,7,8-tetrahydropterin. 7,8-Dihydroneopterin 3'-triphosphate + H2O <=> 6-Carboxy-5,6,7,8-tetrahydropterin + Acetaldehyde + Triphosphate (R09959, EC 4.1.2.50). Catalysed by 6-pyruvoyltetrahydropterin/6-carboxytetrahydropterin synthase: NRG857_13520.
6) 6-Carboxy-5,6,7,8-tetrahydropterin <=> 7-Carboxy-7-carbaguanine. 6-Carboxy-5,6,7,8-tetrahydropterin <=> 7-Carboxy-7-carbaguanine + Ammonia (R10002, EC 4.3.99.3). Catalysed by 7-carboxy-7-deazaguanine synthase: NRG857_13575.
7) 7-Carboxy-7-carbaguanine <=> 7-Cyano-7-carbaguanine. 2 ATP + Ammonia + 7-Carboxy-7-carbaguanine <=> 2 AMP + 2 Diphosphate + 7-Cyano-7-carbaguanine (R09978, EC 6.3.4.20). Catalysed by 7-cyano-7-deazaguanine synthase: NRG857_02100.
8) 7-Cyano-7-carbaguanine <=> 7-Aminomethyl-7-carbaguanine. 7-Aminomethyl-7-carbaguanine + 2 NADP+ <=> 7-Cyano-7-carbaguanine + 2 NADPH + 2 H+ (R07605, EC 1.7.1.13). Catalysed by 7-cyano-7-deazaguanine reductase: queF (NRG857_13685).

Methylcitrate cycle (module M00982, complete in this genome):
1) Oxaloacetate + Propanoyl-CoA <=> 2-Methylcitrate. 2-Methylcitrate + CoA <=> Propanoyl-CoA + Oxaloacetate + H2O (R00931, EC 2.3.3.5). Catalysed by 2-methylcitrate synthase: NRG857_01630.
2) 2-Methylcitrate <=> 2-Methyl-trans-aconitate. Reaction R11263. No gene is listed for this step.
3) 2-Methyl-trans-aconitate <=> (Z)-But-2-ene-1,2,3-tricarboxylate. Reaction R11264. No gene is listed for this step.
- Alternative to steps 2-3: 2-Methylcitrate <=> (Z)-But-2-ene-1,2,3-tricarboxylate. 2-Methylcitrate <=> (Z)-But-2-ene-1,2,3-tricarboxylate + H2O (R04424, EC 4.2.1.79). Catalysed by 2-methylcitrate dehydratase: prpD (NRG857_01635).
4) (Z)-But-2-ene-1,2,3-tricarboxylate <=> (2S,3R)-3-Hydroxybutane-1,2,3-tricarboxylate. (2S,3R)-3-Hydroxybutane-1,2,3-tricarboxylate <=> (Z)-But-2-ene-1,2,3-tricarboxylate + H2O (R04425, EC 4.2.1.99). Catalysed by aconitate hydratase 2 / 2-methylisocitrate dehydratase: NRG857_00615; aconitate hydratase A / 2-methylisocitrate dehydratase: NRG857_06560.
5) (2S,3R)-3-Hydroxybutane-1,2,3-tricarboxylate <=> Succinate. (2S,3R)-3-Hydroxybutane-1,2,3-tricarboxylate <=> Pyruvate + Succinate (R00409, EC 4.1.3.30). Catalysed by isocitrate/methylisocitrate lyase: NRG857_20015; methylisocitrate lyase: prpB (NRG857_01625).
6) Succinate <=> Fumarate. Reaction R02164 (sdhA, sdhB, sdhC, sdhD, NRG857_21140, NRG857_21135, NRG857_21130, NRG857_21125), as in step 8 of module M00009.
7) Fumarate <=> (S)-Malate. Reaction R01082 (NRG857_08390, NRG857_08075, NRG857_20675, fumC, NRG857_14385), as in step 9 of module M00009.
8) (S)-Malate <=> Oxaloacetate. Reaction R00342 (NRG857_16015), as in step 10 of module M00009. Alternatively: Reaction R00361 (NRG857_11215), as in step 10 of module M00009.

Shikimate pathway, phosphoenolpyruvate + erythrose-4P => chorismate (module M00022, complete in this genome):
1) Phosphoenolpyruvate + D-Erythrose 4-phosphate <=> 2-Dehydro-3-deoxy-D-arabino-heptonate 7-phosphate. Phosphoenolpyruvate + D-Erythrose 4-phosphate + H2O <=> 2-Dehydro-3-deoxy-D-arabino-heptonate 7-phosphate + Orthophosphate (R01826, EC 2.5.1.54). Catalysed by 3-deoxy-7-phosphoheptulonate synthase: NRG857_03335, NRG857_08540, NRG857_12920, NRG857_30017.
2) 2-Dehydro-3-deoxy-D-arabino-heptonate 7-phosphate <=> 3-Dehydroquinate. 2-Dehydro-3-deoxy-D-arabino-heptonate 7-phosphate <=> 3-Dehydroquinate + Orthophosphate (R03083, EC 4.2.3.4). Catalysed by 3-dehydroquinate synthase: aroB (NRG857_16775).
3) 3-Dehydroquinate <=> 3-Dehydroshikimate. 3-Dehydroquinate <=> 3-Dehydroshikimate + H2O (R03084, EC 4.2.1.10). Catalysed by 3-dehydroquinate dehydratase I: aroD (NRG857_08480).
4) 3-Dehydroshikimate <=> Shikimate. Shikimate + NADP+ <=> 3-Dehydroshikimate + NADPH + H+ (R02413, EC 1.1.1.25, 1.1.1.282). Catalysed by shikimate dehydrogenase: aroE (NRG857_16255); quinate/shikimate dehydrogenase: NRG857_08475.
5) Shikimate <=> Shikimate 3-phosphate. ATP + Shikimate <=> ADP + Shikimate 3-phosphate (R02412, EC 2.7.1.71). Catalysed by shikimate kinase: aroL (NRG857_01810), aroK (NRG857_16780).
6) Shikimate 3-phosphate <=> 5-O-(1-Carboxyvinyl)-3-phosphoshikimate. Phosphoenolpyruvate + Shikimate 3-phosphate <=> Orthophosphate + 5-O-(1-Carboxyvinyl)-3-phosphoshikimate (R03460, EC 2.5.1.19). Catalysed by 3-phosphoshikimate 1-carboxyvinyltransferase: NRG857_04135.
7) 5-O-(1-Carboxyvinyl)-3-phosphoshikimate <=> Chorismate. 5-O-(1-Carboxyvinyl)-3-phosphoshikimate <=> Chorismate + Orthophosphate (R01714, EC 4.2.3.5). Catalysed by chorismate synthase: NRG857_11795.

Pyridoxal phosphate biosynthesis, erythrose-4P => pyridoxal-P (module M00124, complete in this genome):
1) D-Erythrose 4-phosphate <=> 4-Phospho-D-erythronate. D-Erythrose 4-phosphate + NAD+ + H2O <=> 4-Phospho-D-erythronate + NADH + H+ (R01825, EC 1.2.1.72). Catalysed by D-erythrose 4-phosphate dehydrogenase: NRG857_14350.
2) 4-Phospho-D-erythronate <=> 2-Oxo-3-hydroxy-4-phosphobutanoate. 4-Phospho-D-erythronate + NAD+ <=> 2-Oxo-3-hydroxy-4-phosphobutanoate + NADH + H+ (R04210, EC 1.1.1.290). Catalysed by erythronate-4-phosphate dehydrogenase: NRG857_11750.
3) 2-Oxo-3-hydroxy-4-phosphobutanoate <=> O-Phospho-4-hydroxy-L-threonine. O-Phospho-4-hydroxy-L-threonine + 2-Oxoglutarate <=> 2-Oxo-3-hydroxy-4-phosphobutanoate + L-Glutamate (R05085, EC 2.6.1.52). Catalysed by phosphoserine aminotransferase: NRG857_04130.
4) O-Phospho-4-hydroxy-L-threonine <=> 2-Amino-3-oxo-4-phosphonooxybutyrate. O-Phospho-4-hydroxy-L-threonine + NAD+ <=> 2-Amino-3-oxo-4-phosphonooxybutyrate + NADH + H+ (R05681, EC 1.1.1.262). Catalysed by 4-hydroxythreonine-4-phosphate dehydrogenase: pdxA (NRG857_00280).
5) 2-Amino-3-oxo-4-phosphonooxybutyrate <=> 3-Amino-2-oxopropyl phosphate. 2-Amino-3-oxo-4-phosphonooxybutyrate <=> 3-Amino-2-oxopropyl phosphate + CO2 (R07406, EC 1.1.1.262). Catalysed by 4-hydroxythreonine-4-phosphate dehydrogenase: pdxA.
6) 3-Amino-2-oxopropyl phosphate <=> Pyridoxine phosphate. 3-Amino-2-oxopropyl phosphate + 1-Deoxy-D-xylulose 5-phosphate <=> Pyridoxine phosphate + Orthophosphate + 2 H2O (R05838, EC 2.6.99.2). Catalysed by pyridoxine 5-phosphate synthase: NRG857_12730.
7) Pyridoxine phosphate <=> Pyridoxal phosphate. Pyridoxine phosphate + Oxygen <=> Hydrogen peroxide + Pyridoxal phosphate (R00278, EC 1.4.3.5). Catalysed by pyridoxamine 5'-phosphate oxidase: NRG857_08210.

Lysine degradation, bacteria, L-lysine => succinate (module M00956, complete in this genome):
1) L-Lysine <=> Cadaverine. L-Lysine <=> Cadaverine + CO2 (R00462, EC 4.1.1.18). Catalysed by lysine decarboxylase: NRG857_00950, NRG857_20725.
2) Cadaverine <=> 5-Aminopentanal. Cadaverine + 2-Oxoglutarate <=> 5-Aminopentanal + L-Glutamate (R12214, EC 2.6.1.82). Catalysed by putrescine aminotransferase: NRG857_15300.
3) 5-Aminopentanal <=> 5-Aminopentanoate. 5-Aminopentanal + NAD+ + H2O <=> 5-Aminopentanoate + NADH + H+ (R12215, EC 1.2.1.19). Catalysed by aminobutyraldehyde dehydrogenase: NRG857_07130.
4) 5-Aminopentanoate <=> 5-Oxopentanoate. 5-Aminopentanoate + 2-Oxoglutarate <=> 5-Oxopentanoate + L-Glutamate (R02274, EC 2.6.1.48). Catalysed by 4-aminobutyrate aminotransferase / (S)-3-amino-2-methylpropionate transaminase / 5-aminovalerate transaminase: NRG857_13030.
5) 5-Oxopentanoate <=> Glutarate. 5-Oxopentanoate + NAD+ + H2O <=> Glutarate + NADH + H+ (R02401, EC 1.2.1.20). Catalysed by succinate-semialdehyde dehydrogenase / glutarate-semialdehyde dehydrogenase: gabD (NRG857_13025).
6) Glutarate + 2-Oxoglutarate <=> (S)-2-Hydroxyglutarate + Succinate. Glutarate + 2-Oxoglutarate + Oxygen <=> (S)-2-Hydroxyglutarate + Succinate + CO2 (R12216, EC 1.14.11.64). Catalysed by glutarate dioxygenase: NRG857_13015.
7) (S)-2-Hydroxyglutarate <=> 2-Oxoglutarate. (S)-2-Hydroxyglutarate + Quinone <=> 2-Oxoglutarate + Hydroquinone (R12217, EC 1.1.5.13). Catalysed by (S)-2-hydroxyglutarate dehydrogenase: NRG857_13020.

UDP-MurNAc biosynthesis, Fru-6P => UDP-MurNAc (module M00995, complete in this genome):
1) D-Fructose 6-phosphate <=> D-Glucosamine 6-phosphate. L-Glutamine + D-Fructose 6-phosphate <=> L-Glutamate + D-Glucosamine 6-phosphate (R00768, EC 2.6.1.16). Catalysed by glutamine---fructose-6-phosphate transaminase (isomerizing): NRG857_18570.
2) D-Glucosamine 6-phosphate <=> alpha-D-Glucosamine 1-phosphate. alpha-D-Glucosamine 1-phosphate <=> D-Glucosamine 6-phosphate (R02060, EC 5.4.2.10). Catalysed by phosphoglucosamine mutase: glmM (NRG857_15750).
3) alpha-D-Glucosamine 1-phosphate <=> N-Acetyl-alpha-D-glucosamine 1-phosphate. Acetyl-CoA + alpha-D-Glucosamine 1-phosphate <=> CoA + N-Acetyl-alpha-D-glucosamine 1-phosphate (R05332, EC 2.3.1.157). Catalysed by bifunctional UDP-N-acetylglucosamine pyrophosphorylase / glucosamine-1-phosphate N-acetyltransferase: glmU (NRG857_18575).
4) N-Acetyl-alpha-D-glucosamine 1-phosphate <=> UDP-N-acetyl-alpha-D-glucosamine. UTP + N-Acetyl-alpha-D-glucosamine 1-phosphate <=> Diphosphate + UDP-N-acetyl-alpha-D-glucosamine (R00416, EC 2.7.7.23). Catalysed by bifunctional UDP-N-acetylglucosamine pyrophosphorylase / glucosamine-1-phosphate N-acetyltransferase: glmU.
5) UDP-N-acetyl-alpha-D-glucosamine <=> UDP-N-acetyl-3-(1-carboxyvinyl)-D-glucosamine. Phosphoenolpyruvate + UDP-N-acetyl-alpha-D-glucosamine <=> UDP-N-acetyl-3-(1-carboxyvinyl)-D-glucosamine + Orthophosphate (R00660, EC 2.5.1.7). Catalysed by UDP-N-acetylglucosamine 1-carboxyvinyltransferase: NRG857_15815.
6) UDP-N-acetyl-3-(1-carboxyvinyl)-D-glucosamine <=> UDP-N-acetylmuramate. UDP-N-acetylmuramate + NAD+ <=> UDP-N-acetyl-3-(1-carboxyvinyl)-D-glucosamine + NADH + H+ (R03191, EC 1.3.1.98). Catalysed by UDP-N-acetylmuramate dehydrogenase: murB (NRG857_19845). Alternatively: UDP-N-acetylmuramate + NADP+ <=> UDP-N-acetyl-3-(1-carboxyvinyl)-D-glucosamine + NADPH + H+ (R03192, EC 1.3.1.98). Catalysed by UDP-N-acetylmuramate dehydrogenase: murB.

Tryptophan biosynthesis, chorismate => tryptophan (module M00023, complete in this genome):
1) Chorismate <=> Anthranilate. Chorismate + Ammonia <=> Anthranilate + Pyruvate + H2O (R00985, EC 4.1.3.27). Catalysed by anthranilate synthase component I: NRG857_06490; anthranilate synthase/phosphoribosyltransferase: NRG857_06485. Alternatively: Chorismate + L-Glutamine <=> Anthranilate + Pyruvate + L-Glutamate (R00986, EC 4.1.3.27). Catalysed by anthranilate synthase component I: NRG857_06490; anthranilate synthase/phosphoribosyltransferase: NRG857_06485.
2) Anthranilate <=> N-(5-Phospho-D-ribosyl)anthranilate. N-(5-Phospho-D-ribosyl)anthranilate + Diphosphate <=> Anthranilate + 5-Phospho-alpha-D-ribose 1-diphosphate (R01073, EC 2.4.2.18). Catalysed by anthranilate synthase/phosphoribosyltransferase: NRG857_06485.
3) N-(5-Phospho-D-ribosyl)anthranilate <=> 1-(2-Carboxyphenylamino)-1-deoxy-D-ribulose 5-phosphate (R03509, EC 5.3.1.24). Catalysed by indole-3-glycerol phosphate synthase / phosphoribosylanthranilate isomerase: NRG857_06480.
4) 1-(2-Carboxyphenylamino)-1-deoxy-D-ribulose 5-phosphate <=> Indoleglycerol phosphate. 1-(2-Carboxyphenylamino)-1-deoxy-D-ribulose 5-phosphate <=> Indoleglycerol phosphate + CO2 + H2O (R03508, EC 4.1.1.48). Catalysed by indole-3-glycerol phosphate synthase / phosphoribosylanthranilate isomerase: NRG857_06480.
